Inositol phosphate metabolism - Sphingobium sp. YG1
KEGG pathway spyg00562
Organism: Sphingobium sp. YG1 (Prokaryotes > Bacteria > Alphaproteobacteria > Sphingobium)
Genes are placed on KEGG's reference pathway by orthology. The organism may not use every step.
Class: Metabolism > Carbohydrate metabolism

Reactions
  1D-myo-Inositol 3-phosphate => myo-Inositol. 1D-myo-Inositol 3-phosphate + H2O <=> myo-Inositol + Orthophosphate (R01187, EC 3.1.3.25). Catalysed by myo-inositol-1(or 4)-monophosphatase: YGS_C1P1232, YGS_C1P2684, YGS_C2P0837.
  Inositol 1-phosphate => myo-Inositol. Inositol 1-phosphate + H2O <=> myo-Inositol + Orthophosphate (R01185, EC 3.1.3.25). Catalysed by myo-inositol-1(or 4)-monophosphatase: YGS_C1P1232, YGS_C1P2684, YGS_C2P0837.
  3-Oxopropanoate => Acetyl-CoA. 3-Oxopropanoate + CoA + NAD+ <=> Acetyl-CoA + CO2 + NADH + H+ (R00705, EC 1.2.1.18, 1.2.1.27). Catalysed by malonate-semialdehyde dehydrogenase (acetylating) / methylmalonate-semialdehyde dehydrogenase: YGS_C2P1086.
  3-Oxopropanoate => Acetyl-CoA. 3-Oxopropanoate + CoA + NADP+ <=> Acetyl-CoA + CO2 + NADPH + H+ (R00706, EC 1.2.1.18). Catalysed by malonate-semialdehyde dehydrogenase (acetylating) / methylmalonate-semialdehyde dehydrogenase: YGS_C2P1086.
  Glycerone phosphate => D-Glyceraldehyde 3-phosphate. D-Glyceraldehyde 3-phosphate <=> Glycerone phosphate (R01015, EC 5.3.1.1). Catalysed by triosephosphate isomerase (TIM): YGS_C1P1545.
  myo-Inositol 4-phosphate => myo-Inositol. myo-Inositol 4-phosphate + H2O <=> myo-Inositol + Orthophosphate (R01186, EC 3.1.3.25). Catalysed by myo-inositol-1(or 4)-monophosphatase: YGS_C1P1232, YGS_C1P2684, YGS_C2P0837.
  Phytic acid => D-myo-Inositol 1,2,4,5,6-pentakisphosphate. Phytic acid + H2O <=> D-myo-Inositol 1,2,4,5,6-pentakisphosphate + Orthophosphate (R03371, EC 3.1.3.8). Catalysed by 3-phytase: YGS_C1P3031.
